Pathway: Pantothenate and CoA biosynthesis - Streptococcus agalactiae GD201008-001 (serotype Ia)
KEGG pathway sgc00770
Organism: Streptococcus agalactiae GD201008-001 (serotype Ia) (Prokaryotes > Bacteria > Bacilli > Streptococcus)
Projected from a reference pathway through KEGG orthologs, so not all of it need apply to this organism.
Class: Metabolism > Metabolism of cofactors and vitamins

## Coenzyme A biosynthesis, pantothenate => CoA (module M00120, complete in this genome)
Step 1: Pantothenate => D-4'-Phosphopantothenate. ATP + Pantothenate <=> ADP + D-4'-Phosphopantothenate (R03018, EC 2.7.1.33). Catalysed by type I pantothenate kinase: coaA (A964_0929).
Step 2: D-4'-Phosphopantothenate => (R)-4'-Phosphopantothenoyl-L-cysteine. CTP + D-4'-Phosphopantothenate + L-Cysteine <=> CMP + Diphosphate + (R)-4'-Phosphopantothenoyl-L-cysteine (R04231, EC 6.3.2.5). Catalysed by phosphopantothenate---cysteine ligase (CTP): coaB (A964_1038).
Step 3: (R)-4'-Phosphopantothenoyl-L-cysteine => Pantetheine 4'-phosphate. (R)-4'-Phosphopantothenoyl-L-cysteine <=> Pantetheine 4'-phosphate + CO2 (R03269, EC 4.1.1.36). Catalysed by phosphopantothenoylcysteine decarboxylase: coaC (A964_1039).
Step 4: Pantetheine 4'-phosphate <=> Dephospho-CoA. ATP + Pantetheine 4'-phosphate <=> Diphosphate + Dephospho-CoA (R03035, EC 2.7.7.3). Catalysed by pantetheine-phosphate adenylyltransferase: kdtB (A964_0482).
Step 5: Dephospho-CoA => CoA. ATP + Dephospho-CoA <=> ADP + CoA (R00130, EC 2.7.1.24). Catalysed by dephospho-CoA kinase: coaE (A964_1399).

## Further reactions
* 2-Dehydropantoate <=> (R)-Pantoate. (R)-Pantoate + NADP+ <=> 2-Dehydropantoate + NADPH + H+ (R02472, EC 1.1.1.169). Catalysed by 2-dehydropantoate 2-reductase: apbA (A964_1265).
* L-Valine <=> 3-Methyl-2-oxobutanoic acid. L-Valine + 2-Oxoglutarate <=> 3-Methyl-2-oxobutanoic acid + L-Glutamate (R01214, EC 2.6.1.42). Catalysed by branched-chain amino acid aminotransferase: ilvE (A964_1125).
* CoA + Apo-[acyl-carrier protein] => Acyl-carrier protein + Adenosine 3',5'-bisphosphate. CoA + Apo-[acyl-carrier protein] <=> Adenosine 3',5'-bisphosphate + Acyl-carrier protein (R01625, EC 2.7.8.7). Catalysed by holo-[acyl-carrier protein] synthase: acpS (A964_1589).
* Pyruvate => (S)-2-Acetolactate. (S)-2-Acetolactate + CO2 <=> 2 Pyruvate (R00226, EC 2.2.1.6). Catalysed by acetolactate synthase I/II/III large subunit: ilvG (A964_1165).
* Pantetheine => Pantetheine 4'-phosphate. ATP + Pantetheine <=> ADP + Pantetheine 4'-phosphate (R02971, EC 2.7.1.33). Catalysed by type I pantothenate kinase: coaA.
* N-((R)-Pantothenoyl)-L-cysteine => (R)-4'-Phosphopantothenoyl-L-cysteine. ATP + N-((R)-Pantothenoyl)-L-cysteine <=> ADP + (R)-4'-Phosphopantothenoyl-L-cysteine (R04391, EC 2.7.1.33). Catalysed by type I pantothenate kinase: coaA.

## Compounds on the reference map, across all species
CoA; Pyruvate; L-Aspartate; Adenosine 3',5'-bisphosphate; L-Cysteine; beta-Alanine; Uracil; 3-Methyl-2-oxobutanoic acid; L-Valine; Acyl-carrier protein; 5,6-Dihydrouracil; (R)-Pantoate; Spermine; Pantetheine; Pantothenate; Dephospho-CoA; 2-Dehydropantoate; (R)-4-Dehydropantoate; (R)-3,3-Dimethylmalate; Pantetheine 4'-phosphate; 3-Ureidopropionate; D-4'-Phosphopantothenate; Apo-[acyl-carrier protein]; N-((R)-Pantothenoyl)-L-cysteine; (R)-2,3-Dihydroxy-3-methylbutanoate; (R)-4'-Phosphopantothenoyl-L-cysteine; 3-Aminopropanal; Pantothenol; (S)-2-Acetolactate; (R)-4-Phosphopantoate

## Modules complete in this genome
* Coenzyme A biosynthesis, pantothenate => CoA (M00120)

## Related pathways
* Glycolysis / Gluconeogenesis; Pyrimidine metabolism; Alanine, aspartate and glutamate metabolism; Cysteine and methionine metabolism; Arginine and proline metabolism; Propanoate metabolism
